One subsystem of AGORA2 Streptococcus salivarius SK126, a genome-scale metabolic model of Streptococcus salivarius SK126, version 2.01: 16 reactions and 19 genes.

1. ATP:2-deoxy-5-hydroxymethylcytidine-5-diphosphate phosphotransferase
   2-Deoxy-5-hydroxymethylcytidine-5-diphosphate + ATP ⇌ 2-Deoxy-5-hydroxymethylcytidine-5-triphosphate + ADP  (cytosol)
   Genes: WP_002883910.1

2. dCMP deaminase irreversible
   dCMP + H2O + H+ → dUMP + Ammonium  (cytosol)
   Genes: STRSA0001_RS04390

3. 5-Nucleotidase (dUMP), EC 3.1.3.5, 3.1.3.89
   dUMP + H2O → Deoxyuridine + phosphate  (cytosol)
   Genes: STRSA0001_RS05295

4. dCTP aminohydrolase (dUMP-forming)
   dCTP + 2 H2O → dUMP + Ammonium + Diphosphate  (cytosol)
   Genes: STRSA0001_RS05815 or WP_004182034.1 or WP_002885383.1

5. NAD dependent dihydoorotic acid dehydrogenase
   (S)-dihydroorotate + NAD+ → H+ + NADH + Orotate  (cytosol)
   Genes: 596322.3.1007_11.peg or 596322.3.1008_10.peg

6. DUTP Diphosphatase, EC 3.6.1.-, 3.6.1.23, 3.6.1.9
   dUTP + H2O → dUMP + H+ + Diphosphate  (cytosol)
   Genes: (STRSA0001_RS08365 or WP_002885724.1) or (STRSA0001_RS00760 or WP_002883622.1)

7. 5-Nucleotidase (UMP), EC 3.1.3.5
   H2O + UMP → phosphate + Uridine  (cytosol)
   Genes: STRSA0001_RS05295

8. Pyrimidine-Nucleoside Phosphorylase (Uracil), EC 2.4.2.2, 2.4.2.3
   phosphate + Uridine ⇌ alpha-D-Ribose 1-phosphate + uracil  (cytosol)
   Genes: (WP_002885171.1 or STRSA0001_RS05805) or (STRSA0001_RS05385 or STRSA0001_RS09495)

9. pyrimidine nucleoside phosphorylase cytosine, EC 2.4.2.2
   cytosine + alpha-D-Ribose 1-phosphate ⇌ Cytidine + phosphate  (cytosol)
   Genes: STRSA0001_RS05805 or WP_002885171.1

10. Cytidine Deaminase, EC 3.5.4.5
   Cytidine + H2O + H+ → Ammonium + Uridine  (cytosol)
   Genes: (STRSA0001_RS05815 or WP_002885383.1 or WP_004182034.1) or STRSA0001_RS09150

11. 5-Nucleotidase (dCMP), EC 3.1.3.5, 3.1.3.89
   dCMP + H2O → Deoxycytidine + phosphate  (cytosol)
   Genes: STRSA0001_RS05295

12. Deoxycytidine Deaminase, EC 3.5.4.5
   Deoxycytidine + H2O + H+ → Deoxyuridine + Ammonium  (cytosol)
   Genes: (STRSA0001_RS05815 or WP_002885383.1 or WP_004182034.1) or STRSA0001_RS09150

13. 5-Nucleotidase (CMP), EC 3.1.3.5, 3.1.3.91
   CMP + H2O → Cytidine + phosphate  (cytosol)
   Genes: STRSA0001_RS05295

14. 5-Nucleotidase (dTMP), EC 3.1.3.35, 3.1.3.5, 3.1.3.89
   dTMP + H2O → phosphate + Thymidine  (cytosol)
   Genes: STRSA0001_RS05295

15. 5, 6-Dihydrouracil:NAD+ Oxidoreductase, EC 1.3.1.1
   5,6-dihydrouracil + NAD+ → H+ + NADH + uracil  (cytosol)
   Genes: STRSA0001_RS09005 or WP_002886163.1

16. 5, 6-Dihydrothymine:NAD+ Oxidoreductase, EC 1.3.1.1
   H+ + NADH + Thymine → 5,6-dihydrothymine + NAD+  (cytosol)
   Genes: STRSA0001_RS09005 or WP_002886163.1

Subsystem: Pyrimidine catabolism